AGORA2 Streptococcus sobrinus TCI 53: Arginine and proline metabolism
Organism: Streptococcus sobrinus TCI 53
17 reactions and 14 genes.

1. 5-deoxyadenosine nuclosidase (5DOAN)
   5-Deoxyadenosine + H2O -> 5-deoxyribose + Adenine  (cytosol)

2. acetylornithine transaminase (ACOTA), EC 2.6.1.11
   N(2)-acetyl-L-ornithine + 2-Oxoglutarate <-> 2-acetamido-5-oxopentanoate + L-glutamate  (cytosol)
   Genes: K15_RS0102225

3. glutamate 5-kinase (GLU5K), EC 2.7.2.11
   ATP + L-glutamate -> ADP + L-Glutamate 5-phosphate  (cytosol)
   Genes: K15_RS0102695

4. Glutamate-5-semialdehyde dehydrogenase, reversible (G5SDr), EC 1.2.1.41
   L-Glutamate 5-phosphate + H+ + NADPH <-> L-Glutamate 5-semialdehyde + NADP+ + phosphate  (cytosol)
   Genes: K15_RS0109090

5. ornithine transacetylase (ORNTAC), EC 2.3.1.35
   N(2)-acetyl-L-ornithine + L-glutamate <-> N-acetyl-L-glutamate(2-) + Ornithine  (cytosol)
   Genes: K15_RS0102235

6. acetylglutamate kinase (ACGK), EC 2.7.2.8
   N-acetyl-L-glutamate(2-) + ATP -> N-acetyl-L-gamma-glutamyl phosphate(3-) + ADP  (cytosol)
   Genes: K15_RS0102230

7. Agmantine deiminase (AGMD), EC 3.5.3.12
   agmatinium(2+) + H2O -> N-Carbamoylputrescine + Ammonium  (cytosol)
   Genes: K15_RS0103755

8. amidase (AMID), EC 3.5.1.4
   4-Guanidinobutanamide + H2O -> 4-Guanidinobutanoate + Ammonium  (cytosol)
   Genes: K15_RS0100590

9. amidase (AMID2), EC 3.5.1.4
   H2O + 2-Phenylacetamide -> Ammonium + phenylacetate  (cytosol)
   Genes: K15_RS0100590

10. amidase (AMID4), EC 3.5.1.4
   Acetamide + H2O -> Acetate + Ammonium  (cytosol)
   Genes: K15_RS0100590

11. amidase (AMID5), EC 3.5.1.4
   Acrylamide + H2O -> acrylate + Ammonium  (cytosol)
   Genes: K15_RS0100590

12. Carbamate kinase (CBMK)
   ATP + CO2 + Ammonium -> ADP + Carbamoyl phosphate + 2 H+  (cytosol)
   Genes: K15_RS0103760

13. L-Erythro-4-Hydroxyglutamate:2-Oxoglutarate Aminotransferase (EHGLAT), EC 2.6.1.1
   2-Oxoglutarate + erythro-4-hydroxy-L-glutamate(1-) -> 4-hydroxy-2-oxoglutarate(2-) + L-glutamate  (cytosol)
   Genes: K15_RS0105130 or K15_RS0101790 or K15_RS0101430

14. 2-dehydro-3-deoxy-phosphogluconate aldolase (DDPGA), EC 4.1.2.14
   4-hydroxy-2-oxoglutarate(2-) <-> glyoxylate + Pyruvate  (cytosol)
   Genes: K15_RS0110485 and K15_RS0110485

15. methylthioadenosine nucleosidase (MTAN), EC 3.2.2.16
   5-Methylthioadenosine + H2O -> 5-Methylthio-D-ribose + Adenine  (cytosol)
   Genes: K15_RS0106360 and K15_RS0106360

16. L-ProlineNADP+ 5-oxidoreductase (P5CRyr), EC 1.5.1.2
   NADP+ + L-proline <-> 1-Pyrroline-5-carboxylate + 2 H+ + NADPH  (cytosol)
   Genes: K15_RS0108905

17. L-ProlineNAD+ 5-Oxidoreductase (PRO1x), EC 1.5.1.2, 1.5.99.8
   NAD+ + L-proline -> 1-Pyrroline-5-carboxylate + 2 H+ + NADH  (cytosol)
   Genes: K15_RS0108905

Genes: K15_RS0102230, K15_RS0102225, K15_RS0103755, K15_RS0100590, K15_RS0103760, K15_RS0110485, K15_RS0105130, K15_RS0101790, K15_RS0101430, K15_RS0109090, K15_RS0102695, K15_RS0106360, K15_RS0102235, K15_RS0108905